2420308.3 (emmamglass/Bacterial_Pathogens_GENRE_Database): Histidine metabolism
Organism: Streptococcus sp. FDAARGOS_520
3 reactions and 2 genes.
The model file names no subsystems; reactions are grouped by the subsystem or pathway that their identifiers have in BiGG, VMH, KEGG or MetaCyc, so a group may be only a fragment of its pathway.
Identifiers like rsy:RSUY_05230 are KEGG genes, often of other species, which seem to stand in for this genome's matching genes.

- phosphoribulosylformimino-AICAR-phosphate + L-Glutamine → D-erythro-imidazol-glycerol-phosphate + L-Glutamate + H+ + AICAR in the cytosol. GLUTAMIDOTRANS-RXN (EC 2.4.2.-, 4.1.3.-, 4.3.2.10), encoded by rsy:RSUY_05230.
- L-histidinol-phosphate + H2O → L-Histidinol + Phosphate in the cytosol. HISTIDPHOS-RXN (EC 3.1.3.15), encoded by san:gbs1289.
- H+ + L-Histidine → Histamine + CO2 in the cytosol. L-Histidine Carboxy-Lyase (Histamine-Forming) (EC 4.1.1.22, 4.1.1.28), no gene assigned.